547043.6.PATRIC.KEGGprot.bhi (csbl/cdifficile_diet_interactions): Tyrosine metabolism
Organism: an organism or community that the file does not name
5 reactions and 6 genes.
The model file names no subsystems; reactions are grouped by the subsystem or pathway that their identifiers have in BiGG, VMH, KEGG or MetaCyc, so a group may be only a fragment of its pathway.
The model names genes by KEGG entries, such as bpsc:BBPC_0568. These are probably homologs, not this organism's own genes.

reaction | equation | compartment | EC | gene rule | PMID
3,4-Dihydroxyphenylglycolaldehyde Reductase | 3,4-Dihydroxymandelaldehyde + NADH + H+ <=> 3,4-Dihydroxyphenylethyleneglycol + NAD | cytosol | 1.1.1.1 | bpsc:BBPC_0568 or bde:BDP_1109 or bpsc:BBPC_0335 | -
3-(4-Hydroxyphenyl)pyruvate keto-enol-isomerase | p-hydroxyphenylpyruvate => 4-Hydroxy-enol-phenylpyruvate | cytosol | 5.3.2.1 | pmf:P9303_17651 | -
5-Oxopent-3-ene-1,2,5-tricarboxylate carboxy-lyase | 5-Carboxy-2-oxohept-3-enedioate + H+ => 2-Hydroxyhepta-2,4-dienedioate + CO2 | cytosol | 4.1.1.68 | sti:Sthe_2803 | -
rxn02885 | 2-Oxohept-3-enedioate <=> 2-Hydroxyhepta-2,4-dienedioate | cytosol | 5.3.2.M1, 5.3.3.- | sti:Sthe_2803 | -
3,4-Dihydroxy-L-Phenylalanine:Oxygen 4,5-Oxidoreductase (Recyclizing) | L-Dopa + O2 => 4-(L-Alanin-3-yl)-2-hydroxy-cis,cis-muconate 6-semialdehyde + H+ | cytosol | 1.13.11.-, 1.13.11.29 | mtv:RVBD_0781 | -